One subsystem of AGORA2 Escherichia coli APEC O78, a genome-scale metabolic model of Escherichia coli APEC O78, version 2.01: 19 reactions and 13 genes.

1. 8-amino-7-oxononanoate synthase, EC 2.3.1.47
   L-alanine + H+ + Pimeloyl-CoA <-> 8-Amino-7-oxononanoate + CO2 + CoA  (cytosol)

2. adenosylmethionine-8-amino-7-oxononanoate transaminase, EC 2.6.1.62
   8-Amino-7-oxononanoate + S-Adenosyl-L-methionine <-> S-Adenosyl-4-methylthio-2-oxobutanoate + 7,8-Diaminononanoate  (cytosol)
   Genes: 1274814.3.1547.peg

3. dethiobiotin synthase, EC 6.3.3.3
   ATP + CO2 + 7,8-Diaminononanoate -> ADP + Dethiobiotin + 3 H+ + phosphate  (cytosol)
   Genes: 1274814.3.1551.peg or 1274814.3.2414.peg

4. Biotin synthase, EC 2.8.1.6
   S-Adenosyl-L-methionine + Dethiobiotin + Sulfur -> Biotin + 5-Deoxyadenosine + H+ + L-methionine  (cytosol)
   Genes: 1274814.3.1548.peg

5. Biotin-amide amidohydrolase
   Biotin amide + H2O <-> Biotin + Ammonium  (cytosol)
   Genes: APECO78_RS00570 or WP_001295506.1

6. Biotin sulfoxide reductase, EC 1.-.-.-
   d-biotin d-sulfoxide + H+ + NADH -> Biotin + H2O + NAD+  (cytosol)
   Genes: WP_000024005.1 or APECO78_RS22425

7. Biotin sulfoxide reductase, EC 1.-.-.-
   d-biotin d-sulfoxide + H+ + NADPH -> Biotin + H2O + NADP+  (cytosol)
   Genes: WP_000024005.1 or APECO78_RS22425

8. biotin-carboxyl-carrier-protein:carbon-dioxide ligase (ADP-forming)
   Holocarboxylase (biotin covalent bound to Lys residue of apoC) + ATP + Bicarbonate -> ADP + Carboxybiotin-carboxyl-carrier protein + H+ + phosphate  (cytosol)
   Genes: (APECO78_RS20890 and APECO78_RS00660 and APECO78_RS20885 and unknown gene) or WP_000815573.1

9. Biotinidase (Biotin), EC 3.5.1.12
   Biocytin + H2O -> Biotin + L-lysine  (cytosol)
   Genes: APECO78_RS00570 or WP_001295506.1

10. Malonyl-CoA methyltransferase BioC, EC 2.1.1.197
   S-Adenosyl-L-methionine + Malonyl-CoA -> S-Adenosyl-L-homocysteine + Malonyl-CoA methyl ester  (cytosol)

11. Malonyl-CoA condensation catalyzed by FabH
   H+ + Malonyl-[acyl-carrier protein] + Malonyl-CoA methyl ester -> 3-ketoglutaryl-ACP methyl ester + CO2 + CoA  (cytosol)

12. 3-ketoacyl-ACP-reductase (FabG)
   3-ketoglutaryl-ACP methyl ester + H+ + NADPH -> 3-hydroxyglutaryl-ACP methyl ester + NADP+  (cytosol)

13. 3-hydroxyacyl-ACP-dehydratase (FabZ)
   3-hydroxyglutaryl-ACP methyl ester -> Enoylglutaryl-ACP methyl ester + H2O  (cytosol)

14. Enoyl-ACP-reductase (FabI)
   Enoylglutaryl-ACP methyl ester + H+ + NADPH -> Glutaryl-ACP methyl ester + NADP+  (cytosol)

15. Glutaryl-ACP condensation catalyzed by FabB or FabF
   Glutaryl-ACP methyl ester + H+ + Malonyl-[acyl-carrier protein] -> 3-ketopimeloyl-ACP methyl ester + acyl carrier protein + CO2  (cytosol)

16. 3-ketoacyl-ACP-reductase (FabG)
   3-ketopimeloyl-ACP methyl ester + H+ + NADPH -> 3-hydroxypimeloyl-ACP methyl ester + NADP+  (cytosol)

17. 3-hydroxyacyl-ACP-dehydratase (FabZ)
   3-hydroxypimeloyl-ACP methyl ester -> Enoylpimeloyl-ACP methyl ester + H2O  (cytosol)

18. Enoyl-ACP-reductase (FabI)
   Enoylpimeloyl-ACP methyl ester + H+ + NADPH -> NADP+ + Pimeloyl-ACP methyl ester  (cytosol)

19. Cleavage of ester from pimeloyl-ACP methyl ester (BioH), EC 3.1.1.85
   H2O + Pimeloyl-ACP methyl ester -> H+ + methanol + Pimeloyl-ACP  (cytosol)
   Genes: 1274814.3.4267_4.peg

Genes: 1274814.3.1547.peg, APECO78_RS00570, WP_001295506.1, WP_000024005.1, APECO78_RS22425, APECO78_RS20890, APECO78_RS00660, APECO78_RS20885, WP_000815573.1, 1274814.3.1548.peg, 1274814.3.1551.peg, 1274814.3.2414.peg, 1274814.3.4267_4.peg

Subsystem: Biotin metabolism